Folate biosynthesis in Streptomyces violaceusniger Tu 4113
Subsystem of Path2Models BMID000000140277, a genome-scale metabolic model of Streptomyces violaceusniger Tu 4113. It holds 19 reactions and 23 genes.
The model assigns no subsystems; reactions are grouped by the KEGG pathway of their KEGG reaction, so a group may be only a fragment of its pathway. Arrows are two-way because the pipeline did not curate directions.

1. chorismate:L-glutamine aminotransferase, EC 2.6.1.85
   chorismate(2-) + L-glutamine zwitterion ⇌ 4-amino-4-deoxychorismate(1-) + L-glutamate  (intracellular)
   Genes: Strvi_2998 or Strvi_3915 or MetaCyc_GHK6_2820_MONOMER or MetaCyc_GHK6_3709_MONOMER or MetaCyc_GHK6_7004_MONOMER
   KEGG R01716

2. 4-amino-4-deoxychorismate pyruvate-lyase, EC 4.1.3.38
   H(+) + pyruvate + 4-aminobenzoate ⇌ 4-amino-4-deoxychorismate(1-)  (intracellular)
   Genes: MetaCyc_GHK6_2846_MONOMER
   KEGG R05553

3. Tetrahydrofolyl-[Glu](n):L-glutamate gamma-ligase (ADP-forming), EC 6.3.2.17
   Tetrahydrofolyl-[Glu](n) + ATP + L-glutamate ⇌ Tetrahydrofolyl-[Glu](n) + ADP + phosphate  (intracellular)
   Genes: Strvi_7903
   KEGG R04241

4. Tetrahydrofolate:L-glutamate gamma-ligase (ADP-forming), EC 6.3.2.17
   ATP + (6S)-5,6,7,8-tetrahydrofolate + L-glutamate ⇌ a tetrahydrofolate-glutamate + ADP + phosphate  (intracellular)
   Genes: Strvi_7903
   KEGG R00942

5. 7,8-dihydropteroate:L-glutamate ligase (ADP-forming), EC 6.3.2.12, 6.3.2.17
   H(+) + dihydrofolate(2-) + ADP + phosphate ⇌ ATP + L-glutamate + 7,8-dihydropteroate  (intracellular)
   Genes: Strvi_7903 or MetaCyc_GHK6_7711_MONOMER
   KEGG R02237

6. 2-amino-4-hydroxy-6-hydroxymethyl-7,8-dihydropteridine-diphosphate:4-aminobenzoate 2-amino-4-hydroxydihydropteridine-6-methenyltransferase, EC 2.5.1.15
   2-Amino-4-hydroxy-6-hydroxymethyl-7,8-dihydropteridine diphosphate + 4-aminobenzoate ⇌ diphosphate(3-) + 7,8-dihydropteroate  (intracellular)
   Genes: Strvi_1459 or Strvi_8896 or MetaCyc_GHK6_1233_MONOMER or MetaCyc_GHK6_8718_MONOMER
   KEGG R03067

7. 2-amino-4-hydroxy-6-hydroxymethyl-7,8-dihydropteridine:4-aminobenzoate 2-amino-4-hydroxydihydropteridine-6-methenyltransferase, EC 2.5.1.15
   H2O + 7,8-dihydropteroate ⇌ 4-aminobenzoate + 2-amino-6-(hydroxymethyl)-7,8-dihydropteridin-4-ol  (intracellular)
   Genes: Strvi_1459 or Strvi_8896
   KEGG R03066

8. ATP:2-amino-4-hydroxy-6-hydroxymethyl-7,8-dihydropteridine 6'-pyrophosphotransferase, EC 2.7.6.3
   H(+) + 2-Amino-4-hydroxy-6-hydroxymethyl-7,8-dihydropteridine diphosphate + AMP ⇌ ATP + 2-amino-6-(hydroxymethyl)-7,8-dihydropteridin-4-ol  (intracellular)
   Genes: Strvi_8899 or MetaCyc_GHK6_8721_MONOMER
   KEGG R03503

9. 2-amino-4-hydroxy-6-(D-erythro-1,2,3-trihydroxypropyl)-7,8-dihydropteridine glycolaldehyde-lyase, EC 4.1.2.25
   7,8-dihydroneopterin ⇌ glycolaldehyde + 2-amino-6-(hydroxymethyl)-7,8-dihydropteridin-4-ol  (intracellular)
   Genes: Strvi_8898 or MetaCyc_GHK6_8720_MONOMER
   KEGG R03504

10. GTP 8,9-lyase (cyclic pyranopterin monophosphate-forming), EC 4.1.99.18
   H2O + GTP ⇌ diphosphate(3-) + cyclic pyranopterin monophosphate hydrate  (intracellular)
   Genes: Strvi_1103 or Strvi_6909
   KEGG R09394

11. R09395
   cyclic pyranopterin monophosphate hydrate + 2 a sulfur acceptor ⇌ Molybdopterin  (intracellular)
   Genes: Strvi_1519
   KEGG R09395

12. R04638, EC 3.6.1.-, 3.6.1.n4
   H2O + 7,8-dihydroneopterin 3'-triphosphate(4-) ⇌ H(+) + diphosphate(3-) + 7,8-dihydroneopterin 3'-phosphate(2-)  (intracellular)
   KEGG R04638

13. R04621, EC 3.6.1.-
   phosphate + 7,8-dihydroneopterin ⇌ 7,8-dihydroneopterin 3'-phosphate(2-) + H2O  (intracellular)
   KEGG R04621

14. 2-Amino-4-hydroxy-6-(erythro-1,2,3-trihydroxypropyl) dihydropteridine triphosphate hydrolase, EC 3.5.4.16
   H(+) + H2O + 7,8-dihydroneopterin 3'-triphosphate(4-) ⇌ 2,5-Diamino-6-(5'-triphosphoryl-3',4'-trihydroxy-2'-oxopentyl)- amino-4-oxopyrimidine  (intracellular)
   Genes: Strvi_8901
   KEGG R04639

15. 2,5-Diaminopyrimidine nucleoside triphosphate mutase, EC 3.5.4.16
   H(+) + triaminopyrimidine triphosphate ⇌ 2,5-Diamino-6-(5'-triphosphoryl-3',4'-trihydroxy-2'-oxopentyl)- amino-4-oxopyrimidine  (intracellular)
   Genes: Strvi_8901
   KEGG R05048

16. GTP 8,9-hydrolase, EC 3.5.4.16
   H(+) + H2O + GTP ⇌ Formamidopyrimidine nucleoside triphosphate  (intracellular)
   Genes: Strvi_8901
   KEGG R00428

17. formamidopyrimidine nucleoside triphosphate amidohydrolase, EC 3.5.4.16
   H2O + Formamidopyrimidine nucleoside triphosphate ⇌ 2 H(+) + formate + triaminopyrimidine triphosphate  (intracellular)
   Genes: Strvi_8901
   KEGG R05046

18. 2-Amino-4-hydroxy-6-(erythro-1,2,3-trihydroxypropyl) dihydropteridine triphosphate phosphohydrolase (alkaline optimum), EC 3.1.3.1
   3 H2O + 7,8-dihydroneopterin 3'-triphosphate(4-) ⇌ 2 H(+) + 3 phosphate + 7,8-dihydroneopterin  (intracellular)
   Genes: Strvi_3512 or Strvi_7150 or Strvi_7359
   KEGG R04620

19. 5,6,7,8-tetrahydrofolate:NADP+ oxidoreductase, EC 1.5.1.3
   H(+) + dihydrofolate(2-) + NADPH ⇌ NADP(+) + (6S)-5,6,7,8-tetrahydrofolate  (intracellular)
   KEGG R00939

Genes: Strvi_2998, Strvi_3915, MetaCyc_GHK6_2820_MONOMER, MetaCyc_GHK6_3709_MONOMER, MetaCyc_GHK6_7004_MONOMER, Strvi_7903, MetaCyc_GHK6_7711_MONOMER, Strvi_1459, Strvi_8896, MetaCyc_GHK6_1233_MONOMER, MetaCyc_GHK6_8718_MONOMER, Strvi_8899, MetaCyc_GHK6_8721_MONOMER, Strvi_8898, MetaCyc_GHK6_8720_MONOMER, Strvi_8901, Strvi_3512, Strvi_7150, Strvi_7359, Strvi_1103, Strvi_6909, Strvi_1519, MetaCyc_GHK6_2846_MONOMER